One subsystem of Lactobacillus gallinarum strain An101 (Tjmoutinho/Lactobacillus), a genome-scale metabolic model of Lactobacillus gallinarum: 5 reactions and 4 genes.
The model file names no subsystems; reactions are grouped by the subsystem or pathway that their identifiers have in BiGG, VMH, KEGG or MetaCyc, so a group may be only a fragment of its pathway.

1. (R)-Glycerate:NAD+ oxidoreductase, EC 1.1.1.60
   NAD + Glycerate <=> NADH + H+ + Tartronate semialdehyde  (cytosol)
   Genes: 52242_._8_._peg_._320 or 52242_._8_._peg_._320

2. (R)-Glycerate:NADP+ oxidoreductase, EC 1.1.1.60
   NADP + Glycerate <=> NADPH + H+ + Tartronate semialdehyde  (cytosol)
   Genes: 52242_._8_._peg_._320 or 52242_._8_._peg_._320

3. Glycolate:NADP+ oxidoreductase, EC 1.1.1.26, 1.1.1.79
   NADP + Glycolate <=> NADPH + Glyoxalate + H+  (cytosol)
   Genes: 52242_._8_._peg_._1929 and 52242_._8_._peg_._1929

4. Glycolate:NAD+ oxidoreductase, EC 1.1.1.26, 1.1.1.29, 1.1.99.14
   NAD + Glycolate <=> NADH + Glyoxalate + H+  (cytosol)
   Genes: (52242_._8_._peg_._1929 and 52242_._8_._peg_._1929) or 52242_._8_._peg_._1929

5. hydroxypyruvate carboxy-lyase (glycolaldehyde-forming), EC 4.1.1.40
   H+ + Hydroxypyruvate <=> CO2 + Glycolaldehyde  (cytosol)
   Genes: 52242_._8_._peg_._1019 or 52242_._8_._peg_._153

Genes: 52242_._8_._peg_._320, 52242_._8_._peg_._1929, 52242_._8_._peg_._1019, 52242_._8_._peg_._153

Subsystem: Glyoxylate and dicarboxylate metabolism